One subsystem of SRR9275007.asm1 (Gibbons-Lab/2021_microbiome_course_data), a genome-scale metabolic model of an organism or community that the file does not name: 10 reactions and 1 gene.
The model file names no subsystems; reactions are grouped by the subsystem or pathway that their identifiers have in BiGG, VMH, KEGG or MetaCyc, so a group may be only a fragment of its pathway.

reaction | equation | compartment | EC | gene rule | PMID
TNT nitroreductase 4 Hydroxylamino 2 6 dinitrotoluene | H+ + 2 NADPH + 2 4 6 Trinitrotoluene → 4 Hydroxylamino 2 6 dinitrotoluene + H2O + 2 NADP+ | cytosol | - | k141_34_10 | -
2 4 6 dinitrotoluene meisenheimer dihydrideTNT derived hydroxylamines condensation | 4 Hydroxylamino 2 6 dinitrotoluene + 2 4 6 trinitrotoluene Meisenheimer dihydride complex → N N bis 3 5 dinitrotolyl amine + H2O + Nitrite | cytosol | - | none (spontaneous) | -
N N bis 3 5 dinitrotolyl  amine extrusion pump | N N bis 3 5 dinitrotolyl amine [cytosol] + H+ [periplasm] → N N bis 3 5 dinitrotolyl amine [extracellular space] + H+ [cytosol] | several | - | - | -
TNT nitroreductase 4 Hydroxylamino 2 6 dinitrotoluene | H+ + 2 NADH + 2 4 6 Trinitrotoluene → 4 Hydroxylamino 2 6 dinitrotoluene + H2O + 2 NAD+ | cytosol | - | k141_34_10 | -
TNT nitroreductase 2 Hydroxylamino 4 6 dinitrotoluene | H+ + 2 NADPH + 2 4 6 Trinitrotoluene → 2 Hydroxylamino 4 6 dinitrotoluene + H2O + 2 NADP+ | cytosol | - | k141_34_10 | -
2 4 6 dinitrotoluene meisenheimer dihydrideTNT derived hydroxylamines condensation | 2 Hydroxylamino 4 6 dinitrotoluene + 2 4 6 trinitrotoluene Meisenheimer dihydride complex → N 2 methyl 3 5 dinitrophenyl 4 methyl 3 5 dinitroaniline + H2O + Nitrite | cytosol | - | none (spontaneous) | -
N  2 methyl 3 5 dinitrophenyl  4 methyl 3 5 dinitroaniline extrusion pump | N 2 methyl 3 5 dinitrophenyl 4 methyl 3 5 dinitroaniline [cytosol] + H+ [periplasm] → N 2 methyl 3 5 dinitrophenyl 4 methyl 3 5 dinitroaniline [extracellular space] + H+ [cytosol] | several | - | - | -
TNT nitroreductase 2 Hydroxylamino 4 6 dinitrotoluene | H+ + 2 NADH + 2 4 6 Trinitrotoluene → 2 Hydroxylamino 4 6 dinitrotoluene + H2O + 2 NAD+ | cytosol | - | k141_34_10 | -
TNT nitroreductase Meisenheimer monohydride complex forming | H+ + NADPH + 2 2 4 6 Trinitrotoluene → NADP+ + 2 2 4 6 Trinitrotoluene Meisenheimer monohydride complex | cytosol | - | - | -
TNT nitroreductase Meisenheimer dihydride complex forming | H+ + NADPH + 2 2 4 6 Trinitrotoluene Meisenheimer monohydride complex → NADP+ + 2 2 4 6 trinitrotoluene Meisenheimer dihydride complex | cytosol | - | - | -

Subsystem: Xenobiotic tolerance